AGORA2 Klebsiella pneumoniae VAKPC276: Cholesterol metabolism
Organism: Klebsiella pneumoniae VAKPC276
6 reactions and 11 genes.
Reactions are grouped by the subsystem they have in other AGORA2 strains.

1. Dimethylallyltranstransferase, EC 2.5.1.1
   Dimethylallyl diphosphate + Isopentenyl diphosphate -> Geranyl diphosphate + Diphosphate  (cytoplasm)
   Genes: unknown genes and (HK39_RS13165 or WP_002918380.1) and (WP_004144656.1 or HK39_RS23550)

2. Geranyltranstransferase, EC 2.5.1.10
   Geranyl diphosphate + Isopentenyl diphosphate -> Farnesyl diphosphate + Diphosphate  (cytoplasm)
   Genes: (unknown gene and (HK39_RS23550 or WP_004144656.1) and (WP_002918380.1 or HK39_RS13165) and unknown gene) or WP_004144656.1 or HK39_RS23550

3. Farnesyltranstransferase, EC 2.5.1.29
   Farnesyl diphosphate + Isopentenyl diphosphate -> 2-trans,6-trans,10-trans-geranylgeranyl diphosphate(3-) + Diphosphate  (cytoplasm)
   Genes: WP_002918380.1 or HK39_RS13165

4. Farnesyltranstransferase (Trans, Trans, Cis-Geranylgeranyl Diphosphate-Generating), EC 2.5.1.-
   Farnesyl diphosphate + Isopentenyl diphosphate -> Diphosphate + trans,trans,cis-Geranylgeranyl diphosphate  (cytoplasm)
   Genes: HK39_RS07520

5. Squalene epoxidase (nad[c])
   proton + Nicotinamide adenine dinucleotide - reduced + O2 + squalene -> (S)-2,3-epoxysqualene + Water + Nicotinamide adenine dinucleotide  (cytoplasm)
   Genes: WP_002907771.1 or WP_004151785.1 or WP_002907759.1 or WP_002882894.1

6. (S)-2,3-epoxysqualene synthase, EC 5.4.99.7
   lanosterol -> (S)-2,3-epoxysqualene  (cytoplasm)
   Genes: WP_004151233.1 or HK39_RS15520